Cardiolipin Biosynthesis CL(8:0/18:0/21:0/i-22:0) (SMP0319840)

Organism: Mus musculus
Category: Metabolite Pathway / Metabolic

Description:
Cardiolipin (CL) is an important component of the inner mitochondrial membrane where it constitutes about 20% of the total lipid composition. It is essential for the optimal function of numerous enzymes that are involved in mitochondrial energy metabolism (Wikipedia). Cardiolipin biosynthesis occurs mainly in the mitochondria, but there also exists an alternative synthesis route for CDP-diacylglycerol that takes place in the endoplasmic reticulum. This second route may supplement this pathway. All membrane-localized enzymes are coloured dark green in the image. First, dihydroxyacetone phosphate (or glycerone phosphate) from glycolysis is used by the cytosolic enzyme glycerol-3-phosphate dehydrogenase [NAD(+)] to synthesize sn-glycerol 3-phosphate. Second, the mitochondrial outer membrane enzyme glycerol-3-phosphate acyltransferase esterifies an acyl-group to the sn-1 position of sn-glycerol 3-phosphate to form 1-acyl-sn-glycerol 3-phosphate (lysophosphatidic acid or LPA). Third, the enzyme 1-acyl-sn-glycerol-3-phosphate acyltransferase converts LPA into phosphatidic acid (PA or 1,2-diacyl-sn-glycerol 3-phosphate) by esterifying an acyl-group to the sn-2 position of the glycerol backbone. PA is then transferred to the inner mitochondrial membrane to continue cardiolipin synthesis. Fourth, magnesium-dependent phosphatidate cytidylyltransferase catalyzes the conversion of PA into CDP-diacylglycerol. Fifth, CDP-diacylglycerol--glycerol-3-phosphate 3-phosphatidyltransferase synthesizes phosphatidylglycerophosphate (PGP). Sixth, phosphatidylglycerophosphatase and protein-tyrosine phosphatase dephosphorylates PGP to form phosphatidylglycerol (PG). Last, cardiolipin synthase catalyzes the synthesis of cardiolipin by transferring a phosphatidyl group from a second CDP-diacylglycerol to PG. It requires a divalent metal cation cofactor.

Reactions among these elements:
1. Dihydroxyacetone phosphate + NADH => Glycerol 3-phosphate + NAD; catalysed by Glycerol-3-phosphate dehydrogenase [NAD(+)], cytoplasmic (Gpd1)
2. Octanoyl-CoA + Glycerol 3-phosphate => Coenzyme A + LysoPA(8:0/0:0); catalysed by Glycerol-3-phosphate acyltransferase (Gpam)
3. LysoPA(8:0/0:0) + Stearoyl-CoA => Coenzyme A + PA(8:0/18:0); catalysed by 1-Acyl-sn-glycerol-3-phosphate acyltransferase epsilon

Proteins:
Glycerol-3-phosphate dehydrogenase [NAD(+)], cytoplasmic (Gpd1, P13707); Glycerol-3-phosphate dehydrogenase [NAD(+)], cytoplasmic (Gpd1, Q5DTS5); 1-Acyl-sn-glycerol-3-phosphate acyltransferase epsilon (Agpat5, Q9D1E8); 1-acyl-sn-glycerol-3-phosphate acyltransferase epsilon (Agpat5, Q8CGN6); Phosphatidate cytidylyltransferase 2 (Cds2, Q99L43); Phosphatidate cytidylyltransferase 2 (Cds2, Q6NSU1); CDP-diacylglycerol--glycerol-3-phosphate 3-phosphatidyltransferase, mitochondrial (Pgs1, Q8BHF7); CDP-diacylglycerol--glycerol-3-phosphate 3-phosphatidyltransferase, mitochondrial (Pgs1, Q8R4R7); Phosphatidylglycerophosphatase and protein-tyrosine phosphatase 1 (Ptpmt1, Q66GT5); Phosphatidylglycerophosphatase and protein-tyrosine phosphatase 1 (Ptpmt1, Q9D622); Glycerol-3-phosphate acyltransferase; Cardiolipin synthase

Genes in the diagram:
Gpam, Crls1

Metabolites:
Coenzyme A; Cytidine monophosphate; Cytidine triphosphate; Dihydroxyacetone phosphate; Glycerol 3-phosphate; Hydrogen Ion; LysoPA(8:0/0:0); NAD; NADH; Octanoyl-CoA; PA(8:0/18:0); PG(16:0/16:0); Phosphate; Pyrophosphate; Stearoyl-CoA; Water

References:
PMID 3027100, PMID 3755721, PMID 3015943, PMID 1721057, PMID 16682971, PMID 16141072